One subsystem of AGORA2 Escherichia coli EC1863, a genome-scale metabolic model of Escherichia coli EC1863, version 2.01: 86 reactions and 72 genes.

- 2,3-cyclic UMP(1-) + H2O => 3-UMP(2-) + H+ in the cytosol. 2,3-Cyclic UMP 3-nucleotidohydrolase (EC 3.1.4.16), encoded by ECEC1863_RS02105.
- 2,3-Cyclic CMP + H2O => 3-cmp + H+ in the cytosol. 2,3-Cyclic CMP 3-nucleotidohydrolase (EC 3.1.4.16), encoded by ECEC1863_RS02105.
- 2,3-Cyclic AMP + H2O => 3-AMP(2-) + H+ in the cytosol. 2,3-Cyclic AMP 3-nucleotidohydrolase (EC 3.1.4.16), encoded by ECEC1863_RS02105.
- 2,3-Cyclic GMP + H2O => 3-GMP + H+ in the cytosol. 2,3-Cyclic GMP 3-nucleotidohydrolase (EC 3.1.4.16), encoded by ECEC1863_RS02105.
- AMP + ATP <=> 2 ADP in the cytosol. Adenylate Kinase (EC 2.7.4.3), encoded by 1005548.3.333_17.peg.
- AMP + GTP <=> ADP + GDP in the cytosol. Adentylate Kinase (GTP) (EC 2.7.4.10, 2.7.4.4), encoded by 1005548.3.333_17.peg.
- ATP => 3,5-cyclic AMP(1-) + Diphosphate in the cytosol. Adenylate Cyclase (EC 4.6.1.1), encoded by (ECEC1863_RS04210 or WP_000281680.1 or ECEC1863_RS08160) or (ECEC1863_RS04210 or ECEC1863_RS08160 or WP_000281680.1).
- 3,5-cyclic AMP(1-) + H2O => AMP + H+ in the cytosol. 3, 5-Cyclic-Nucleotide Phosphodiesterase (EC 3.1.4.17, 3.1.4.53), encoded by ECEC1863_RS08235.
- ADPribose + H2O => AMP + 2 H+ + alpha-D-Ribose 5-phosphate in the cytosol. ADPribose Diphosphatase (EC 3.6.1.13), encoded by WP_000917117.1 or ECEC1863_RS08225.
- AMP + H2O => Adenine + alpha-D-Ribose 5-phosphate in the cytosol. AMP nucleosidase (EC 3.2.2.4), encoded by WP_001060244.1 or ECEC1863_RS14050.
- Adenine + H2O + H+ => Hypoxanthine + Ammonium in the cytosol. adenine deaminase (EC 3.5.4.2), encoded by ECEC1863_RS04865 or WP_001065705.1.
- H2O + Hypoxanthine + NAD+ => H+ + NADH + Xanthine in the cytosol. hypoxanthine dehydrogenase (EC 1.17.1.4), encoded by ECEC1863_RS24190 or ECEC1863_RS09070 or ECEC1863_RS09065 or ECEC1863_RS09060.
- phosphate + xanthosine <=> alpha-D-Ribose 1-phosphate + Xanthine in the cytosol. Purine-Nucleoside Phosphorylase (Xanthosine) (EC 2.4.2.-, 2.4.2.1), encoded by ECEC1863_RS01380 or WP_000224877.1.
- Adenosine + phosphate <=> Adenine + alpha-D-Ribose 1-phosphate in the cytosol. Purine-Nucleoside Phosphorylase (Adenosine) (EC 2.4.2.1), encoded by ECEC1863_RS01380 or WP_000224877.1.
- P(1),P(4)-bis(5-adenosyl) tetraphosphate(4-) + H2O => 2 ADP + 2 H+ in the cytosol. Ap4A hydrolase (EC 3.6.1.41), encoded by ECEC1863_RS01050.
- H2O + adenosine 3,5-bismonophosphate(4-) => AMP + phosphate in the cytosol. 3, 5-Bisphosphate Nucleotidase (EC 3.1.3.7, 3.1.3.97), encoded by ECEC1863_RS02100.
- 3,5-Cyclic nucleotide + H2O <=> Nucleoside 5-phosphate in the cytosol. 3,5-Cyclic-nucleotide 5-nucleotidohydrolase, encoded by ECEC1863_RS08235.
- ATP + Cytidine => ADP + CMP + H+ in the cytosol. ATPcytidine 5-Phosphotransferase (EC 2.7.1.213, 2.7.1.48), encoded by ECEC1863_RS13455 or WP_001295424.1 or (WP_000808390.1 or ECEC1863_RS09440).
- Cytidine + GTP => CMP + GDP + H+ in the cytosol. cytidine kinase (GTP) (EC 2.7.1.213, 2.7.1.48), encoded by ECEC1863_RS13455 or WP_001295424.1 or (ECEC1863_RS09440 or WP_000808390.1).
- ATP + CMP <=> ADP + CDP in the cytosol. Cytidylate Kinase (CMP) (EC 2.7.4.14, 2.7.4.25), encoded by WP_000125016.1 or ECEC1863_RS20940.
- AMP + CTP <=> ADP + CDP in the cytosol. adenylate kinase (CTP), encoded by 1005548.3.333_17.peg.
- ATP + CDP <=> ADP + CTP in the cytosol. Nucleoside-Diphosphate Kinase (ATP:CDP) (EC 2.7.4.6), encoded by ECEC1863_RS10710 or WP_000963837.1.
- CTP + H2O + H+ => Ammonium + UTP in the cytosol. dCTP deaminase (EC 3.5.4.13), encoded by WP_001234777.1 or ECEC1863_RS13460.
- ATP + Ammonium + UTP => ADP + CTP + 2 H+ + phosphate in the cytosol. CTP Synthase (NH3) (EC 6.3.4.2), encoded by ECEC1863_RS09555 or (ECEC1863_RS07580 or WP_000207678.1).
- CTP + Reduced thioredoxin => dCTP + H2O + Oxidized thioredoxin in the cytosol. ribonucleoside-triphosphate reductase (CTP) (EC 1.17.4.2), encoded by ECEC1863_RS01990.
- AMP + dCTP <=> ADP + dCDP in the cytosol. adenylate kinase (dCTP), encoded by 1005548.3.333_17.peg.
- ATP + dCMP <=> ADP + dCDP in the cytosol. Cytidylate Kinase (dCMP) (EC 2.7.4.13, 2.7.4.14, 2.7.4.25), encoded by WP_000125016.1 or ECEC1863_RS20940.
- ATP + dCDP <=> ADP + dCTP in the cytosol. Nucleoside-Diphosphate Kinase (ATP:dCDP) (EC 2.7.4.6), encoded by ECEC1863_RS10710 or WP_000963837.1.
- dCTP + H2O + H+ => dUTP + Ammonium in the cytosol. dCTP deaminase (EC 3.5.4.13), encoded by ECEC1863_RS13460 or WP_001234777.1.
- AMP + dUTP <=> ADP + dUDP in the cytosol. adenylate kinase (dUTP), encoded by 1005548.3.333_17.peg.
- ATP + dUDP <=> ADP + dUTP in the cytosol. Nucleoside-Diphosphate Kinase (ATP:dUDP) (EC 2.7.4.6), encoded by ECEC1863_RS10710 or WP_000963837.1.
- ATP + dUMP <=> ADP + dUDP in the cytosol. ATP:dUMP Phosphotransferase (EC 3.2.1.18), encoded by WP_001301691.1 or ECEC1863_RS02685 or ECEC1863_RS05160.
- Cytidine + UTP => CMP + H+ + UDP in the cytosol. UTPcytidine 5-phosphotransferase (EC 2.7.1.48), encoded by ECEC1863_RS13455 or WP_001295424.1 or (WP_000808390.1 or ECEC1863_RS09440).
- ATP + UDP <=> ADP + UTP in the cytosol. Nucleoside-Diphosphate Kinase (ATP:UDP) (EC 2.7.4.6), encoded by 1005548.3.2988_16.peg.
- Reduced thioredoxin + UTP => dUTP + H2O + Oxidized thioredoxin in the cytosol. ribonucleoside-triphosphate reductase (UTP) (EC 1.17.4.2), encoded by ECEC1863_RS01990.
- AMP + UTP <=> ADP + UDP in the cytosol. Uridine triphosphate:AMP phosphotransferase (EC 2.7.4.10), encoded by 1005548.3.333_17.peg.
- CDP + Reduced thioredoxin => dCDP + H2O + Oxidized thioredoxin in the cytosol. Ribonucleoside-Diphosphate Reductase (CDP) (EC 1.17.4.1), encoded by ECEC1863_RS12300 or (ECEC1863_RS10075 and ECEC1863_RS10065 and ECEC1863_RS10070) or ECEC1863_RS12305.
- ATP + dGMP <=> ADP + dGDP in the cytosol. Deoxyguanylate Kinase (dGMP:ATP) (EC 2.7.4.12, 2.7.4.13, 2.7.4.8), encoded by (WP_001301691.1 or ECEC1863_RS02685 or ECEC1863_RS05160) or (ECEC1863_RS02685 or ECEC1863_RS05160 or WP_001301691.1).
- AMP + dGTP <=> ADP + dGDP in the cytosol. adenylate kinase (dGTP), encoded by 1005548.3.333_17.peg.
- ATP + dGDP <=> ADP + dGTP in the cytosol. Nucleoside-Diphosphate Kinase (ATP:dGDP) (EC 2.7.4.6), encoded by ECEC1863_RS10710 or WP_000963837.1.
- dGTP + H2O => Deoxyguanosine + triphosphate(5-) in the cytosol. Nucleoside triphosphate tripolyhydrolase (EC 3.1.5.1), encoded by WP_000057080.1.
- AMP + triphosphate(5-) <=> ADP + Diphosphate in the cytosol. adenylate kinase (Inorganic triphosphate) (EC 2.7.4.3), encoded by WP_001220233.1 or ECEC1863_RS23205.
- ATP + Deoxyuridine => ADP + dUMP + H+ in the cytosol. Deoxyuridine Kinase (ATP:Deoxyuridine) (EC 2.7.1.145, 2.7.1.21), encoded by (ECEC1863_RS18120 or WP_000068079.1) or WP_001173673.1.
- dUMP + 5,10-Methylenetetrahydrofolate => 7,8-Dihydrofolate + dTMP in the cytosol. Thymidylate Synthase (EC 2.1.1.45), encoded by 1005548.3.3298_20.peg.
- ATP + dTMP => ADP + dTDP in the cytosol. DTMP Kinase (EC 2.7.4.12, 2.7.4.13, 2.7.4.9), encoded by ECEC1863_RS19260 or WP_001256997.1.
- AMP + dTTP <=> ADP + dTDP in the cytosol. adenylate kinase (dTTP), encoded by 1005548.3.333_17.peg.
- ATP + dTDP <=> ADP + dTTP in the cytosol. Nucleoside-Diphosphate Kinase (ATP:dTDP) (EC 2.7.4.6), encoded by ECEC1863_RS10710 or WP_000963837.1.
- Deoxyuridine + phosphate <=> 2-Deoxy-D-ribose 1-phosphate + uracil in the cytosol. Deoxyuridine Phosphorylase (EC 2.4.2.1, 2.4.2.2, 2.4.2.3, 2.4.2.4), encoded by ECEC1863_RS01380 or WP_000224877.1.
- Guanosine 3-diphosphate 5-triphosphate + H2O => H+ + phosphate + Guanosine 3,5-bis(diphosphate) in the cytosol. guanosine-5-triphosphate,3-diphosphate diphosphatase (EC 3.6.1.40), encoded by WP_001295254.1 or ECEC1863_RS04355.
- H2O + Guanosine 3,5-bis(diphosphate) => GDP + Diphosphate in the cytosol. guanosine-3,5-bis(diphosphate) 3-diphosphatase (EC 3.1.7.2), encoded by ECEC1863_RS09535 or ECEC1863_RS05150.
- H2O + Inosine => Hypoxanthine + D-ribose in the cytosol. Inosine hydrolase (EC 3.2.2.8), encoded by ECEC1863_RS01160 or ECEC1863_RS12625.
- ATP + GDP <=> ADP + GTP in the cytosol. Nucleoside-Diphosphate Kinase (ATP:GDP) (EC 2.7.4.6), encoded by ECEC1863_RS10710 or WP_000963837.1.
- ATP + dIDP <=> ADP + dITP(4-) in the cytosol. Nucleoside-Diphosphate Kinase (ATP:DIDP) (EC 2.7.4.6), encoded by WP_000963837.1.
- ATP + Nucleoside phosphate <=> ADP + Nucleoside diphosphate in the cytosol. ATP:nucleoside-phosphate phosphotransferase, encoded by ECEC1863_RS02685 or ECEC1863_RS05160 or WP_001301691.1.
- dAMP(2-) + H2O => 2-deoxyadenosine + phosphate in the cytosol. 5-Nucleotidase (dAMP) (EC 3.1.3.5, 3.1.3.89), encoded by ECEC1863_RS23175.
- 2-deoxyadenosine + H2O + H+ => Deoxyinosine + Ammonium in the cytosol. Deoxyadenosine Deaminase (EC 3.5.4.4), encoded by ECEC1863_RS16085 or WP_000567512.1.
- AMP + H2O => Adenosine + phosphate in the cytosol. 5-Nucleotidase (AMP) (EC 3.1.3.5), encoded by ECEC1863_RS23175.
- Adenosine + ATP => ADP + AMP + H+ in the cytosol. Adenosine Kinase (EC 2.7.1.20, 2.7.1.74), encoded by WP_001269520.1 or ECEC1863_RS00800.
- dGMP + H2O => Deoxyguanosine + phosphate in the cytosol. 5-Nucleotidase (dGMP) (EC 3.1.3.5, 3.1.3.89), encoded by ECEC1863_RS23175.
- 3,5-cyclic GMP(1-) + H2O => GMP + H+ in the cytosol. 3, 5-Cyclic-Nucleotide Phosphodiesterase (EC 3.1.4.17, 3.1.4.35), encoded by ECEC1863_RS08235.
- ATP + GMP <=> ADP + GDP in the cytosol. Guanylate Kinase (GMP:ATP) (EC 2.7.4.8), encoded by (ECEC1863_RS05160 or ECEC1863_RS02685 or WP_001301691.1) or (WP_001301691.1 or ECEC1863_RS05160 or ECEC1863_RS02685).
- dATP + GMP <=> dADP + GDP in the cytosol. guanylate kinase (GMPdATP) (EC 2.7.4.8), encoded by ECEC1863_RS05160 or ECEC1863_RS02685 or WP_001301691.1.
- AMP + dATP <=> ADP + dADP in the cytosol. adenylate kinase (dATP), encoded by 1005548.3.333_17.peg.
- ATP + dADP <=> ADP + dATP in the cytosol. Nucleoside-Diphosphate Kinase (ATP:dADP) (EC 2.7.4.6), encoded by ECEC1863_RS10710 or WP_000963837.1.
- ATP + dAMP(2-) <=> ADP + dADP in the cytosol. ATP:AMP Phosphotransferase Ec:2.7.4.11, encoded by WP_001220233.1 or ECEC1863_RS23205.
- GMP + 2 H+ + NADPH => IMP + NADP+ + Ammonium in the cytosol. GMP Reductase (EC 1.7.1.7), encoded by 1005548.3.5138.peg.
- L-aspartate + GTP + IMP => N6-(1,2-Dicarboxyethyl)-AMP + GDP + 2 H+ + phosphate in the cytosol. Adenylosuccinate Synthase (EC 6.3.4.4), encoded by 1005548.3.4818.peg.
- H2O + IMP + NAD+ => H+ + NADH + Xanthosine 5-phosphate in the cytosol. IMP Dehydrogenase (EC 1.1.1.205), encoded by 1005548.3.2977_19.peg.
- ATP + L-glutamine + H2O + Xanthosine 5-phosphate => AMP + L-glutamate + GMP + 2 H+ + Diphosphate in the cytosol. GMP Synthase (EC 6.3.5.2), encoded by 1005548.3.2978_17.peg.
- GMP + H2O => Guanosine + phosphate in the cytosol. 5-Nucleotidase (GMP) (EC 3.1.3.5), encoded by ECEC1863_RS23175.
- Guanosine + H2O => Guanine + D-ribose in the cytosol. Guanosine ribohydrolase (EC 3.2.2.1), encoded by ECEC1863_RS01160 or ECEC1863_RS12625.
- ATP + Guanosine => ADP + GMP + H+ in the cytosol. guanosine kinase (EC 2.7.1.73), encoded by ECEC1863_RS23190.
- Guanosine + H2O + H+ <=> Ammonium + xanthosine in the cytosol. Guanosine Aminohydrolase (EC 3.5.4.15), encoded by ECEC1863_RS13655.
- H2O + xanthosine => D-ribose + Xanthine in the cytosol. Xanthosine hydrolase (EC 3.2.2.8), encoded by ECEC1863_RS01160 or ECEC1863_RS12625.
- H2O + Xanthosine 5-phosphate => phosphate + xanthosine in the cytosol. 5-Nucleotidase (XMP) (EC 3.1.3.5), encoded by ECEC1863_RS23175.
- ADP + Reduced thioredoxin => dADP + H2O + Oxidized thioredoxin in the cytosol. Ribonucleoside-Diphosphate Reductase (ADP) (EC 1.17.4.1), encoded by ECEC1863_RS12300 or (ECEC1863_RS10075 and ECEC1863_RS10065 and ECEC1863_RS10070) or ECEC1863_RS12305.
- GDP + Reduced thioredoxin => dGDP + H2O + Oxidized thioredoxin in the cytosol. Ribonucleoside-Diphosphate Reductase (GDP) (EC 1.17.4.1), encoded by ECEC1863_RS12300 or (ECEC1863_RS10070 and ECEC1863_RS10075 and ECEC1863_RS10065) or ECEC1863_RS12305.
- Reduced thioredoxin + UDP => dUDP + H2O + Oxidized thioredoxin in the cytosol. Ribonucleoside-Diphosphate Reductase (UDP) (EC 1.17.4.1), encoded by ECEC1863_RS12300 or (ECEC1863_RS10070 and ECEC1863_RS10065 and ECEC1863_RS10075) or ECEC1863_RS12305.
- ATP + Reduced thioredoxin => dATP + H2O + Oxidized thioredoxin in the cytosol. ribonucleoside-triphosphate reductase (ATP) (EC 1.17.4.2), encoded by ECEC1863_RS01990.
- GTP + Reduced thioredoxin => dGTP + H2O + Oxidized thioredoxin in the cytosol. ribonucleoside-triphosphate reductase (GTP) (EC 1.17.4.2), encoded by ECEC1863_RS01990.
- ATP + H+ + sulfate => 5-adenylyl sulfate(2-) + Diphosphate in the cytosol. Sulfate Adenylyltransferase (EC 2.7.7.4), encoded by 1005548.3.3215_9.peg or 1005548.3.3216_10.peg.
- 5-adenylyl sulfate(2-) + ATP => ADP + H+ + Phosphoadenosine phosphosulfate in the cytosol. Adenylyl-Sulfate Kinase (EC 2.7.1.25), encoded by 1005548.3.3214.peg.
- ATP + Thymidine => ADP + dTMP + H+ in the cytosol. Thymidine Kinase (ATP:Thymidine) (EC 2.7.1.145, 2.7.1.21), encoded by (ECEC1863_RS18120 or WP_000068079.1) or WP_001173673.1.
- ATP + UMP <=> ADP + UDP in the cytosol. UMP Kinase (EC 2.7.4.14, 2.7.4.22, 2.7.4.4), encoded by (ECEC1863_RS23205 or WP_001220233.1) or (ECEC1863_RS05160 or ECEC1863_RS02685 or WP_001301691.1).
- Cytidine + ITP(3-) => CMP + H+ + IDP(3-) in the cytosol. ITPcytidine 5-phosphotransferase (EC 2.7.4.14), encoded by (WP_000125016.1 or ECEC1863_RS20940) or (ECEC1863_RS09440 or WP_000808390.1).
- ATP + IDP(3-) <=> ADP + ITP(3-) in the cytosol. Nucleoside-Diphosphate Kinase (ATP:IDP) (EC 2.7.4.6), encoded by ECEC1863_RS10710 or WP_000963837.1.

Subsystem: Nucleotide interconversion